Cardiolipin Biosynthesis CL(15:0/15:1(9Z)/16:1(11Z)/26:1(11Z)) (PW011668)

Organism: Saccharomyces cerevisiae S288C
Source: YMDB

Reactions of these enzymes among the pathway's metabolites:
1. PA(15:0/15:1(9Z)) + Hydrogen Ion + Cytidine triphosphate => Pyrophosphate + CDP-DG(15:0/15:1(9Z)); enzyme: Phosphatidate cytidylyltransferase (CDS1), Phosphatidate cytidylyltransferase, mitochondrial (TAM41)
2. CDP-DG(15:0/15:1(9Z)) + Glycerol 3-phosphate => PGP(15:0/15:1(9Z)) + Hydrogen Ion + Cytidine monophosphate; enzyme: CDP-diacylglycerol--glycerol-3-phosphate 3-phosphatidyltransferase (PGS1)
3. PGP(15:0/15:1(9Z)) + Water => Phosphate + PG(15:0/15:1(9Z)); enzyme: Phosphatidylglycerophosphatase GEP4, mitochondrial (GEP4)
4. PG(15:0/15:1(9Z)) + CDP-DG(16:1(11Z)/26:1(11Z)) => Cytidine monophosphate + Hydrogen Ion + CL(15:0/15:1(9Z)/16:1(11Z)/26:1(11Z)); enzyme: Cardiolipin synthase (CRD1)
5. CL(15:0/15:1(9Z)/16:1(11Z)/26:1(11Z)) => 1-MLCL(0:0/16:0/16:0/16:0); enzyme: Cld1p (N1P9W4)
6. 2-MLCL(16:0/16:0/16:0/0:0) => CL(15:0/15:1(9Z)/16:1(11Z)/26:1(11Z)); enzyme: Taz1p (N1NWI7)

Proteins:
Probable 1-acyl-sn-glycerol-3-phosphate acyltransferase (SLC1, YDL052C, P33333); Glycerol-3-phosphate O-acyltransferase 1 (GPT1, YBL011W, P32784); Glycerol-3-phosphate O-acyltransferase 2 (GPT2, YKR067W, P36148); Lysophospholipid acyltransferase (ALE1, YOR175C, Q08548); CDP-diacylglycerol--glycerol-3-phosphate 3-phosphatidyltransferase (PGS1, YCL004W, P25578); Phosphatidate cytidylyltransferase (CDS1, YBR029C, P38221); Cardiolipin synthase (CRD1, YDL142C, Q07560); Lipase 5 (TGL5, YOR081C, Q12043); Lipase 4 (TGL4, YKR089C, P36165); Phosphatidylglycerophosphatase GEP4, mitochondrial (GEP4, YHR100C, P38812); Taz1p (N1NWI7); Cld1p (N1P9W4); Mitochondrial distribution and morphology protein 35 (MDM35, YKL053C-A, O60200); Mitochondrial distribution and morphology protein 10 (MDM10, YAL010C, P18409); Maintenance of mitochondrial morphology protein 1 (MMM1, YLL006W, P41800); Mitochondrial distribution and morphology protein 34 (MDM34, YGL219C, P53083); Phosphatidate cytidylyltransferase, mitochondrial (TAM41, YGR046W, P53230); Protein UPS1, mitochondrial (UPS1, YLR193C, Q05776); Lysophosphatidic acid:oleoyl-CoA acyltransferase 1 (LOA1, YPR139C, Q06508); Mitochondrial distribution and morphology protein 12 (MDM12, YOL009C, Q92328)

Metabolites:
Coenzyme A; Glycerol 3-phosphate; Pyrophosphate; LPA(16:0/0:0); Cytidine triphosphate; Palmityl-CoA; Dihydroxyacetone phosphate; Cytidine monophosphate; NADPH; NADP; hexadec-2-enoyl-CoA; palmitoyl-CoA; hydron; water; phosphate; PA(16:0/16:1(9Z)); CL(15:0/15:1(9Z)/16:1(11Z)/26:1(11Z)); 1-MLCL(0:0/16:0/16:0/16:0); 2-MLCL(16:0/16:0/16:0/0:0); CDP-DG(15:0/15:1(9Z)); CDP-DG(16:1(11Z)/26:1(11Z)); PA(15:0/15:1(9Z)); PGP(15:0/15:1(9Z)); PG(15:0/15:1(9Z)); Glycerone phosphate